ModelinRefCondition_ctp_c (bgoli/cbmpy-dev): Arginine and proline metabolism
Organism: an organism or community that the file does not name
34 reactions.
The model file names no subsystems; reactions are grouped by the subsystem or pathway that their identifiers have in BiGG, VMH, KEGG or MetaCyc, so a group may be only a fragment of its pathway.

1. L-hydroxyproline reductase (NADP), EC 1.5.1.12, 1.5.1.2
   2 H+ + NADPH + L-1-Pyrroline-3-hydroxy-5-carboxylate ⇌ NADP+ + trans-4-Hydroxy-L-proline  (cytosol)

2. L-hydroxyproline reductase (NAD), EC 1.5.1.12, 1.5.1.2
   2 H+ + NADH + L-1-Pyrroline-3-hydroxy-5-carboxylate ⇌ NAD+ + trans-4-Hydroxy-L-proline  (cytosol)

3. L-Proline,2-oxoglutarate:oxygen oxidoreductase (4-hydroxylating) (ER), EC 1.14.11, 1.14.11.2
   O2 + L-Proline + 2-Oxoglutarate ⇌ Succinate + CO2 + trans-4-Hydroxy-L-proline  (cytosol)

4. Carbamate kinase
   ATP + CO2 + Ammonium → ADP + 2 H+ + Carbamoyl phosphate  (cytosol)

5. ornithine carbamoyltransferase, EC 2.1.3.3
   Carbamoyl phosphate + Ornithine ⇌ H+ + Phosphate + L-Citrulline  (cytosol)

6. argininosuccinate synthase, EC 6.3.4.5
   ATP + L-Aspartate + L-Citrulline → H+ + Diphosphate + AMP + N(omega)-(L-Arginino)succinate  (cytosol)

7. argininosuccinate lyase, EC 4.3.2.1
   N(omega)-(L-Arginino)succinate ⇌ Fumarate + L-Arginine  (cytosol)

8. arginine decarboxylase, EC 4.1.1.19
   H+ + L-Arginine → CO2 + Agmatine  (cytosol)

9. agmatinase, EC 3.5.3.11
   H2O + Agmatine → Putrescine + Urea  (cytosol)

10. spermidine synthase, EC 2.5.1.16
   Putrescine + S-Adenosylmethioninamine → H+ + 5-Methylthioadenosine + Spermidine  (cytosol)

11. 5'-methylthioadenosine phosphorylase, EC 2.4.2.28
   Phosphate + 5-Methylthioadenosine → Adenine + 5-Methylthio-5-deoxy-D-ribose 1-phosphate  (cytosol)

12. 5-methylthioribose-1-phosphate isomerase, EC 5.3.1.23
   5-Methylthio-5-deoxy-D-ribose 1-phosphate → 5-Methylthio-5-deoxy-D-ribulose 1-phosphate  (cytosol)

13. amidase, EC 3.5.1.4
   H2O + 4-Guanidinobutanamide → Ammonium + 4-Guanidinobutanoate  (cytosol)

14. 4 Guanidinobutanoate, EC 1.2.1.54
   4-Guanidinobutanal + NAD+ + H2O ⇌ 4-Guanidinobutanoate + NADH + H+  (cytosol)

15. 4-Guanidinobutanoate amidinohydrolase, EC 3.5.3.7
   4-Guanidinobutanoate + H2O → 4-Aminobutanoate + Urea  (cytosol)

16. 4-aminobutyrate transaminase, EC 2.6.1.19
   4-Aminobutanoate + 2-Oxoglutarate → L-Glutamate + Succinic semialdehyde  (cytosol)

17. N-acetylglutamate synthase, EC 2.3.1.1
   Acetyl-CoA + L-Glutamate → H+ + N-Acetyl-L-glutamate + CoA  (cytosol)

18. acetylglutamate kinase, EC 2.7.2.8
   ATP + N-Acetyl-L-glutamate → ADP + N-Acetyl-L-glutamyl 5-phosphate  (cytosol)

19. N-acetyl-g-glutamyl-phosphate reductase, EC 1.2.1.38
   NADP+ + Phosphate + N-Acetyl-L-glutamate 5-semialdehyde ⇌ H+ + NADPH + N-Acetyl-L-glutamyl 5-phosphate  (cytosol)

20. acetylornithine transaminase, EC 2.6.1.11
   N2-Acetyl-L-ornithine + 2-Oxoglutarate ⇌ L-Glutamate + N-Acetyl-L-glutamate 5-semialdehyde  (cytosol)

21. glutamate 5-kinase, EC 2.7.2.11
   ATP + L-Glutamate → ADP + L-Glutamate 5-phosphate  (cytosol)

22. glutamate-5-semialdehyde dehydrogenase, EC 1.2.1.41
   H+ + NADPH + L-Glutamate 5-phosphate → NADP+ + Phosphate + L-Glutamate 5-semialdehyde  (cytosol)

23. L-glutamate 5-semialdehyde dehydratase (spontaneous)
   L-Glutamate 5-semialdehyde → H+ + H2O + 1-Pyrroline-5-carboxylate  (cytosol)

24. pyrroline-5-carboxylate reductase(nadph), EC 1.5.1.2
   2 H+ + NADPH + 1-Pyrroline-5-carboxylate → NADP+ + L-Proline  (cytosol)

25. Proline dehydrogenase, EC 1.5.-.-, 1.5.99.8
   FAD [cytosol] + L-Proline [cytosol] → H+ [cytosol] + FADH2 [extracellular space] + 1-Pyrroline-5-carboxylate [cytosol]

26. 1-pyrroline-5-carboxylate dehydrogenase, EC 1.2.1.88, 1.5.1.12
   NAD+ + 2 H2O + 1-Pyrroline-5-carboxylate → H+ + NADH + L-Glutamate  (cytosol)

27. pyrroline-5-carboxylate reductase(nadh), EC 1.5.1.2, 1.5.99.8
   2 H+ + NADH + 1-Pyrroline-5-carboxylate → NAD+ + L-Proline  (cytosol)

28. N4-Acetylaminobutanal_NAD+ oxidoreductase, EC 1.2.1.3
   NAD+ + H2O + N4-Acetylaminobutanal → 2 H+ + NADH + 4-Acetamidobutanoate  (cytosol)

29. ornithine transaminase, EC 2.6.1.13
   2-Oxoglutarate + Ornithine → L-Glutamate + L-Glutamate 5-semialdehyde  (cytosol)

30. Aminobutyraldehyde dehydrogenase, EC 1.2.1.-, 1.2.1.19, 1.2.1.3
   NAD+ + H2O + 4-Aminobutanal → 2 H+ + NADH + 4-Aminobutanoate  (cytosol)

31. adenosylmethionine decarboxylase, EC 4.1.1.50
   H+ + S-Adenosyl-L-methionine → CO2 + S-Adenosylmethioninamine  (cytosol)

32. carbamoyl-phosphate synthase (glutamine-hydrolysing), EC 6.3.5.5
   2 ATP + H2O + Bicarbonate + L-Glutamine → 2 ADP + 2 H+ + Phosphate + L-Glutamate + Carbamoyl phosphate  (cytosol)

33. L-1-pyrroline-3-hydroxy-5-carboxylate dehydrogenase, EC 1.2.1.88, 1.5.1, 1.5.1.12
   NAD+ + 2 H2O + L-1-Pyrroline-3-hydroxy-5-carboxylate → H+ + NADH + L-erythro-4-Hydroxyglutamate  (cytosol)

34. L-erythro-4-Hydroxyglutamate_2-oxoglutarate aminotransferase, EC 2.6.1.23
   2-Oxoglutarate + L-erythro-4-Hydroxyglutamate → L-Glutamate + 4-Hydroxy-2-oxoglutarate  (cytosol)